Pathway: Riboflavin metabolism - Pseudomonas aeruginosa c7447m
KEGG pathway paec00740
Organism: Pseudomonas aeruginosa c7447m (Prokaryotes > Bacteria > other Gammaproteobacteria > Pseudomonas)
Genes are placed on KEGG's reference pathway by orthology. The organism may not use every step.
Class: Metabolism > Metabolism of cofactors and vitamins

Riboflavin biosynthesis, plants and bacteria, GTP => riboflavin/FMN/FAD (module M00125, complete in this genome)
1. GTP => 2,5-Diamino-6-(5-phospho-D-ribosylamino)pyrimidin-4(3H)-one. GTP + 4 H2O <=> Formate + 2,5-Diamino-6-(5-phospho-D-ribosylamino)pyrimidin-4(3H)-one + 2 Orthophosphate (R00425, EC 3.5.4.25). Catalysed by GTP cyclohydrolase II: ribA (M802_4174); 3,4-dihydroxy 2-butanone 4-phosphate synthase / GTP cyclohydrolase II: ribB (M802_4181).
2. 2,5-Diamino-6-(5-phospho-D-ribosylamino)pyrimidin-4(3H)-one => 5-Amino-6-(5'-phosphoribosylamino)uracil. 2,5-Diamino-6-(5-phospho-D-ribosylamino)pyrimidin-4(3H)-one + H2O <=> 5-Amino-6-(5'-phosphoribosylamino)uracil + Ammonia (R03459, EC 3.5.4.26). Catalysed by diaminohydroxyphosphoribosylaminopyrimidine deaminase / 5-amino-6-(5-phosphoribosylamino)uracil reductase: ribD (M802_4183).
3. 5-Amino-6-(5'-phosphoribosylamino)uracil => 5-Amino-6-(5'-phospho-D-ribitylamino)uracil. 5-Amino-6-(5'-phospho-D-ribitylamino)uracil + NADP+ <=> 5-Amino-6-(5'-phosphoribosylamino)uracil + NADPH + H+ (R03458, EC 1.1.1.193). Catalysed by diaminohydroxyphosphoribosylaminopyrimidine deaminase / 5-amino-6-(5-phosphoribosylamino)uracil reductase: ribD.
4. 5-Amino-6-(5'-phospho-D-ribitylamino)uracil => 5-Amino-6-(1-D-ribitylamino)uracil. 5-Amino-6-(5'-phospho-D-ribitylamino)uracil + H2O <=> 5-Amino-6-(1-D-ribitylamino)uracil + Orthophosphate (R07280, EC 3.1.3.104). Catalysed by FMN hydrolase / 5-amino-6-(5-phospho-D-ribitylamino)uracil phosphatase: M802_5459.
5. New starting compound: D-Ribulose 5-phosphate => L-3,4-Dihydroxybutan-2-one 4-phosphate. D-Ribulose 5-phosphate <=> L-3,4-Dihydroxybutan-2-one 4-phosphate + Formate (R07281, EC 4.1.99.12). Catalysed by 3,4-dihydroxy 2-butanone 4-phosphate synthase / GTP cyclohydrolase II: ribB.
6. 5-Amino-6-(1-D-ribitylamino)uracil + L-3,4-Dihydroxybutan-2-one 4-phosphate => 6,7-Dimethyl-8-(D-ribityl)lumazine. 5-Amino-6-(1-D-ribitylamino)uracil + L-3,4-Dihydroxybutan-2-one 4-phosphate <=> 6,7-Dimethyl-8-(D-ribityl)lumazine + 2 H2O + Orthophosphate (R04457, EC 2.5.1.78). Catalysed by 6,7-dimethyl-8-ribityllumazine synthase: ribH (M802_4180).
7. 6,7-Dimethyl-8-(D-ribityl)lumazine => Riboflavin. 2 6,7-Dimethyl-8-(D-ribityl)lumazine <=> Riboflavin + 5-Amino-6-(1-D-ribitylamino)uracil (R00066, EC 2.5.1.9). Catalysed by riboflavin synthase: ribE (M802_4182).
8. Riboflavin => FMN. ATP + Riboflavin <=> ADP + FMN (R00549, EC 2.7.1.26). Catalysed by riboflavin kinase / FMN adenylyltransferase: ribF (M802_4709).
9. FMN => FAD. ATP + FMN <=> Diphosphate + FAD (R00161, EC 2.7.7.2). Catalysed by riboflavin kinase / FMN adenylyltransferase: ribF.

Further reactions
- FMN => Riboflavin. FMN + H2O <=> Riboflavin + Orthophosphate (R00548, EC 3.1.3.102, 3.1.3.2). Catalysed by acid phosphatase (class A): M802_194; FMN hydrolase / 5-amino-6-(5-phospho-D-ribitylamino)uracil phosphatase: M802_5459.
- FMN => Reduced FMN. Reduced FMN + NAD+ <=> FMN + NADH + H+ (R05705, EC 1.5.1.36). Catalysed by flavin reductase (NADH): hpaC (M802_4220).
- Reduced FMN => Dimethylbenzimidazole. Reduced FMN + Oxygen <=> Dimethylbenzimidazole + D-Erythrose 4-phosphate + H2O (R09083, EC 1.13.11.79). Catalysed by 5,6-dimethylbenzimidazole synthase: bluB (M802_1311).
- Dimethylallyl phosphate + Reduced FMN => Prenylated FMNH2. Dimethylallyl phosphate + Reduced FMN <=> Prenylated FMNH2 + Orthophosphate (R11225, EC 2.5.1.129). Catalysed by flavin prenyltransferase: M802_4146.
- FMN => Reduced FMN. Reduced FMN + NADP+ <=> FMN + NADPH + H+ (R05706, EC 1.5.1.38). Catalysed by FMN reductase: msuE (M802_2428), ssuE (M802_3568).
- Riboflavin => Reduced riboflavin. Reduced riboflavin + NAD+ <=> Riboflavin + NADH + H+ (R09750, EC 1.5.1.36). Catalysed by flavin reductase (NADH): hpaC.
- FAD => FADH2. FADH2 + NAD+ <=> FAD + NADH + H+ (R09748, EC 1.5.1.36). Catalysed by flavin reductase (NADH): hpaC.
- Dimethylallyl diphosphate => Dimethylallyl phosphate. Dimethylallyl diphosphate + H2O <=> Dimethylallyl phosphate + Orthophosphate (R12896, EC 3.6.1.-). Catalysed by ADP-ribose diphosphatase: M802_5141.

Compounds on the reference map, across all species
FAD; GTP; FMN; D-Ribulose 5-phosphate; Dimethylallyl diphosphate; Riboflavin; Ribitol; Reduced riboflavin; 5-Amino-6-(5'-phosphoribosylamino)uracil; 2,5-Diamino-6-(5-phospho-D-ribosylamino)pyrimidin-4(3H)-one; FADH2; Prenol; Lumichrome; Reduced FMN; Dimethylbenzimidazole; 6,7-Dimethyl-8-(D-ribityl)lumazine; 5-Amino-6-(5'-phospho-D-ribitylamino)uracil; 5-Amino-6-(1-D-ribitylamino)uracil; 7-Hydroxy-6-methyl-8-ribityllumazine; L-3,4-Dihydroxybutan-2-one 4-phosphate; 2-Amino-5-formylamino-6-(5-phospho-D-ribosylamino)pyrimidin-4(3H)-one; 2,5-Diamino-6-(5-phospho-D-ribitylamino)pyrimidin-4(3H)-one; Dimethylallyl phosphate; Prenylated FMNH2

Modules complete in this genome
- Riboflavin biosynthesis, plants and bacteria, GTP => riboflavin/FMN/FAD (M00125)

Related pathways
- Pentose phosphate pathway; Pentose and glucuronate interconversions; Purine metabolism; Porphyrin metabolism; Terpenoid backbone biosynthesis
